# Cardiolipin Biosynthesis CL(i-12:0/i-12:0/a-13:0/19:0) (SMP0554152)

Organism: Bos taurus
Category: Metabolite Pathway / Metabolic
Propagated by homology from SMP0376018

## Description
Cardiolipin (CL) is an important component of the inner mitochondrial membrane where it constitutes about 20% of the total lipid composition. It is essential for the optimal function of numerous enzymes that are involved in mitochondrial energy metabolism (Wikipedia). Cardiolipin biosynthesis occurs mainly in the mitochondria, but there also exists an alternative synthesis route for CDP-diacylglycerol that takes place in the endoplasmic reticulum. This second route may supplement this pathway. All membrane-localized enzymes are coloured dark green in the image. First, dihydroxyacetone phosphate (or glycerone phosphate) from glycolysis is used by the cytosolic enzyme glycerol-3-phosphate dehydrogenase [NAD(+)] to synthesize sn-glycerol 3-phosphate. Second, the mitochondrial outer membrane enzyme glycerol-3-phosphate acyltransferase esterifies an acyl-group to the sn-1 position of sn-glycerol 3-phosphate to form 1-acyl-sn-glycerol 3-phosphate (lysophosphatidic acid or LPA). Third, the enzyme 1-acyl-sn-glycerol-3-phosphate acyltransferase converts LPA into phosphatidic acid (PA or 1,2-diacyl-sn-glycerol 3-phosphate) by esterifying an acyl-group to the sn-2 position of the glycerol backbone. PA is then transferred to the inner mitochondrial membrane to continue cardiolipin synthesis. Fourth, magnesium-dependent phosphatidate cytidylyltransferase catalyzes the conversion of PA into CDP-diacylglycerol. Fifth, CDP-diacylglycerol--glycerol-3-phosphate 3-phosphatidyltransferase synthesizes phosphatidylglycerophosphate (PGP). Sixth, phosphatidylglycerophosphatase and protein-tyrosine phosphatase dephosphorylates PGP to form phosphatidylglycerol (PG). Last, cardiolipin synthase catalyzes the synthesis of cardiolipin by transferring a phosphatidyl group from a second CDP-diacylglycerol to PG. It requires a divalent metal cation cofactor.

## Reactions among these elements
1. Dihydroxyacetone phosphate + NADH => Glycerol 3-phosphate + NAD; enzyme: Glycerol-3-phosphate dehydrogenase [NAD(+)], cytoplasmic (GPD1)
2. Isododecanoyl-CoA + Glycerol 3-phosphate => Coenzyme A + LysoPA(i-12:0/0:0); enzyme: Glycerol-3-phosphate acyltransferase
3. LysoPA(i-12:0/0:0) + Isododecanoyl-CoA => PA(i-12:0/i-12:0) + Coenzyme A; enzyme: 1-Acyl-sn-glycerol-3-phosphate acyltransferase epsilon
4. Cytidine triphosphate + PA(i-12:0/i-12:0) => Pyrophosphate + CDP-DG(i-12:0/i-12:0); enzyme: Phosphatidate cytidylyltransferase 2
5. CDP-DG(i-12:0/i-12:0) + Glycerol 3-phosphate => PGP(i-12:0/i-12:0) + Cytidine monophosphate; enzyme: CDP-diacylglycerol--glycerol-3-phosphate 3-phosphatidyltransferase, mitochondrial

## Proteins
Glycerol-3-phosphate dehydrogenase [NAD(+)], cytoplasmic (GPD1, Q5EA88); Glycerol-3-phosphate dehydrogenase [NAD(+)], cytoplasmic (GPD1, Q2HJE6); Phosphatidate cytidylyltransferase 2 (CDS2, A0JNC1); CDP-diacylglycerol--glycerol-3-phosphate 3-phosphatidyltransferase, mitochondrial (PGS1, Q2KJ28); Glycerol-3-phosphate acyltransferase; 1-Acyl-sn-glycerol-3-phosphate acyltransferase epsilon; Phosphatidylglycerophosphatase and protein-tyrosine phosphatase 1; Cardiolipin synthase

## Genes in the diagram
GPAM, AGPAT4, PTPMT1, CRLS1

## Metabolites
CDP-DG(i-12:0/i-12:0); Coenzyme A; Cytidine monophosphate; Cytidine triphosphate; Dihydroxyacetone phosphate; Glycerol 3-phosphate; Hydrogen Ion; Isododecanoyl-CoA; LysoPA(i-12:0/0:0); NAD; NADH; PA(i-12:0/i-12:0); PG(16:0/16:0); PGP(i-12:0/i-12:0); Phosphate; Pyrophosphate; Water

## References
PMID 16305752, PMID 16276094, PMID 19393038